One subsystem of Brucella_SEED_model (jotech/gapseq), a genome-scale metabolic model of an organism or community that the file does not name: 12 reactions and 11 genes.
The model file names no subsystems; reactions are grouped by the subsystem or pathway that their identifiers have in BiGG, VMH, KEGG or MetaCyc, so a group may be only a fragment of its pathway.

1. (S)-2-Methyl-3-oxopropanoyl-CoA:pyruvate carboxyltransferase, EC 2.1.3.1
   Pyruvate + D-methylmalonyl-CoA <=> Oxaloacetate + Propionyl-CoA  (cytosol_0)
   Genes: fig|6666666.289771.peg.4147

2. Malonyl CoA pyruvate carboxytransferase, EC 2.1.3.1
   Pyruvate + Malonyl-CoA <=> Acetyl-CoA + Oxaloacetate  (cytosol_0)
   Genes: fig|6666666.289771.peg.4147

3. propanoyl CoA oxaloacetate C propanoyltransferase thioester hydrolysing 1 carboxyethyl forming, EC 2.3.3.5, 4.1.3.31
   H2O + Oxaloacetate + Propionyl-CoA => CoA + H+ + 2-Methylcitrate  (cytosol_0)
   Genes: fig|6666666.289771.peg.1499

4. propanoyl CoA phosphate propanoyltransferase, EC 2.3.1.-, 2.3.1.222, 2.3.1.8
   Phosphate + Propionyl-CoA <=> CoA + Propionyl phosphate  (cytosol_0)
   Genes: fig|6666666.289771.peg.4385 or fig|6666666.289771.peg.3681

5. ATP propanoate phosphotransferase, EC 2.7.2.1, 2.7.2.15
   ATP + Propionate <=> ADP + Propionyl phosphate  (cytosol_0)
   Genes: fig|6666666.289771.peg.3625

6. Propanoate:CoA ligase (ADP-forming), EC 6.2.1.13
   ATP + CoA + Propionate <=> ADP + Phosphate + Propionyl-CoA  (cytosol_0)
   Genes: fig|6666666.289771.peg.4251 and unknown gene

7. 3 oxopropanoate NADP plus oxidoreductase CoA malonylating, EC 1.2.1.-, 1.2.1.18, 1.2.1.75
   NADP + CoA + 3-Oxopropanoate <=> NADPH + H+ + Malonyl-CoA  (cytosol_0)
   Genes: fig|6666666.289771.peg.4602

8. glycerone phosphate phosphate lyase methylglyoxal forming, EC 4.2.3.3
   Glycerone-phosphate => Phosphate + 2-Oxopropanal  (cytosol_0)
   Genes: fig|6666666.289771.peg.2204

9. ATP propanoate adenylyltransferase, EC 6.2.1.1, 6.2.1.17
   PPi + Propionyladenylate => ATP + Propionate  (cytosol_0)
   Genes: fig|6666666.289771.peg.4251

10. Propionyladenylate CoA propionyltransferase, EC 6.2.1.1, 6.2.1.17
   CoA + Propionyladenylate => AMP + H+ + Propionyl-CoA  (cytosol_0)
   Genes: fig|6666666.289771.peg.4251

11. (S)-Methylmalonyl-CoA hydrolase, EC 3.1.2.17
   H2O + D-methylmalonyl-CoA <=> CoA + H+ + Methylmalonate  (cytosol_0)
   Genes: fig|6666666.289771.peg.1944

12. 2-Hydroxybutyrate:NAD+ oxidoreductase, EC 1.1.1.27
   NAD + 2-Hydroxybutyrate <=> NADH + H+ + 2-Oxobutyrate  (cytosol_0)
   Genes: fig|6666666.289771.peg.2077 or fig|6666666.289771.peg.3481

Subsystem: Propanoate metabolism